Model Exported from COBRA Toolbox (hongzhonglu/yeast_GEM_multi_omics_analysis): Sphingolipid metabolism
Organism: Saccharomyces cerevisiae S288C
6 reactions and 3 genes.

reaction | equation | compartment | EC | gene rule | PMID
ceramide-3 synthase (26C) | ceramide-2 (C26) + H+ + NADPH + oxygen => ceramide-3 (C26) + H2O + NADP(+) | cytoplasm | - | SCS7 | -
dihydroceramidase | ceramide-2 (C26) + H2O => cerotic acid + phytosphingosine | cytoplasm | - | YDC1 | -
dihydroceramidase | cerotic acid + sphinganine <=> ceramide-1 (C26) + H2O | cytoplasm | - | YDC1 | -
phytoceramidase | lignoceric acid + phytosphingosine => ceramide-2 (C24) + H2O | cytoplasm | - | YPC1 | -
dihydroceramidase | ceramide-2 (C24) + H2O => lignoceric acid + phytosphingosine | cytoplasm | - | YDC1 | -
dihydroceramidase | lignoceric acid + sphinganine <=> ceramide-1 (C24) + H2O | cytoplasm | - | YDC1 | -

Genes: SCS7, YDC1, YPC1